AGORA2 Bacteroides uniformis dnLKV2: Vitamin B12 metabolism
Organism: Bacteroides uniformis dnLKV2
26 reactions and 21 genes.

reaction | equation | compartment | EC | gene rule | PMID
CBIAT: Cobinamide adenyltransferase | ATP + Cobinamide + H+ <-> Adenosyl cobinamide + triphosphate(5-) | cytosol | 2.5.1.17 | - | -
ADOCBIK: Adenosyl cobinamide kinase | Adenosyl cobinamide + ATP -> Adenosyl cobinamide phosphate + ADP + H+ | cytosol | 2.7.1.156 | C801_RS13170 or (C801_RS11440 or C801_RS01975 or WP_016272202.1) | -
ACBIPGT: Adenosyl cobinamide phosphate guanyltransferase | Adenosyl cobinamide phosphate + GTP + H+ -> Adenosine-GDP-cobinamide + Diphosphate | cytosol | 2.7.1.156 | 1235787.3.2764_35.peg | -
ADOCBLS: Adenosylcobalamin 5-phosphate synthase | Adenosine-GDP-cobinamide + N1-(alpha-D-ribosyl)-5,6-dimethylbenzimidazole -> Adenosylcobalamin + GMP + H+ | cytosol | 3.1.3.73 | 1235787.3.2762_37.peg | -
ADOCBIK2: Adenosyl cobinamide kinase (GTP) | Adenosyl cobinamide + GTP -> Adenosyl cobinamide phosphate + GDP + H+ | cytosol | 2.7.1.156 | C801_RS13170 or (WP_016272202.1 or C801_RS01975 or C801_RS11440) | -
CPC3MT: precorrin-3B C17-methyltransferase | S-Adenosyl-L-methionine + cobalt-precorrin 3 -> S-Adenosyl-L-homocysteine + cobalt-precorrin 4 | cytosol | 2.1.1.131 | 1235787.3.2725_9.peg or 1235787.3.2727_9_24.peg | -
CPC5MT2: Precorrin-5 C1-methyltransferase, step 2 | S-Adenosyl-L-methionine + Cobalt-precorrin-5b -> S-Adenosyl-L-homocysteine + cobalt-precorrin 6 | cytosol | - | 1235787.3.2724_15_13.peg | -
CPC6R: precorrin-6A reductase | cobalt-precorrin 6 + H+ + NADPH -> cobalt-dihydro-precorrin 6 + NADP+ | cytosol | 1.3.1.54 | 1235787.3.2724_15_13.peg | -
CPC6MT: precorrin-6Y C5,15-methyltransferase (decarboxylating) | 2 S-Adenosyl-L-methionine + cobalt-dihydro-precorrin 6 -> 2 S-Adenosyl-L-homocysteine + CO2 + cobalt-precorrin 8 + H+ | cytosol | 2.1.1.132 | 1235787.3.2726_21_17.peg | -
CPC8MM: precorrin-8X methylmutase | cobalt-precorrin 8 <-> Cobyrinate | cytosol | 5.4.1.2 | 1235787.3.2727_9_24.peg | -
CYRDAS: Cob(II)yrinate a,c-diamide synthase (glutamine-hydrolysing) | 2 ATP + Cobyrinate + 2 L-glutamine + H2O -> 2 ADP + Cob(II)yrinate a,c diamide + 2 L-glutamate + H+ + Diphosphate | cytosol | 6.3.1.- | 1235787.3.2742_27.peg | -
CPPPGO2: Oxygen Independent coproporphyrinogen-III oxidase | 2 S-Adenosyl-L-methionine + Coproporphyrinogen III -> 2 CO2 + 2 5-Deoxyadenosine + 2 L-methionine + Protoporphyrinogen IX | cytosol | 1.3.99.22 | - | -
CYRDAAT: cob(I)yrinic acid a,c-diamide adenosyltransferase | ATP + Cob(I)yrinate a,c diamide + H+ -> Adenosyl cobyrinate diamide + triphosphate(5-) | cytosol | 2.5.1.17 | 1235787.3.132_30.peg or 1235787.3.2750_31.peg | -
ADCYRS: adenosylcobyric acid synthase (glutamine-hydrolysing) | Adenosyl cobyrinate diamide + 4 ATP + 4 L-glutamine + 4 H2O -> adenosyl-cobyric acid + 4 ADP + 4 L-glutamate + 4 H+ + 4 phosphate | cytosol | 6.3.5.10 | 1235787.3.2756.peg | -
ADCPS2: adenosylcobinamide-phosphate synthase | adenosyl-cobyric acid + D-1-Aminopropan-2-ol O-phosphate + ATP -> Adenosyl cobinamide phosphate + ADP + H+ + phosphate | cytosol | 6.3.1.10 | 1235787.3.2758_33.peg | -
PC17M: precorrin-3B C17-methyltransferase | S-Adenosyl-L-methionine + Precorrin 3B -> S-Adenosyl-L-homocysteine + 3 H+ + Precorrin 4 | cytosol | 2.1.1.131 | 1235787.3.2725_9.peg or 1235787.3.2727_9_24.peg | -
PC11M: precorrin-4 C11-methyltransferase | S-Adenosyl-L-methionine + Precorrin 4 -> S-Adenosyl-L-homocysteine + H+ + Precorrin 5 | cytosol | 2.1.1.133 | 1235787.3.2725_9.peg | -
PC20M: precorrin-2 C20-methyltransferase | S-Adenosyl-L-methionine + dihydrosirohydrochlorin -> S-Adenosyl-L-homocysteine + H+ + Precorrin 3 A | cytosol | 2.1.1.130 | 1235787.3.2714.peg | -
PC6AR: precorrin-6A reductase | H+ + NADPH + Precorrin 6A -> NADP+ + Precorrin 6B | cytosol | 1.3.1.54 | 1235787.3.2724_15_13.peg | -
PC6YM: precorrin-6Y C5,15-methyltransferase (decarboxylating) | 2 S-Adenosyl-L-methionine + Precorrin 6B -> 2 S-Adenosyl-L-homocysteine + CO2 + 2 H+ + Precorrin 8 | cytosol | 2.1.1.132 | 1235787.3.2726_21_17.peg | -
PC8XM: precorrin-8X methylmutase | H+ + Precorrin 8 -> Hydrogenobyrinate | cytosol | 5.4.1.2 | 1235787.3.2727_9_24.peg | -
R05224: Hydrogenobyrinate  <=> Hydrogenobyrinate a,c diamide | 2 ATP + 2 L-glutamine + H2O + Hydrogenobyrinate -> 2 ADP + 2 L-glutamate + H+ + Hydrogenobyrinate a,c diamide + Diphosphate | cytosol | 6.3.5.9, 6.3.5.11 | 1235787.3.2742_27.peg | -
RZ5PP: alpha-ribazole 5-phosphate phosphatase | N1-(5-Phospho-alpha-D-ribosyl)-5,6-dimethylbenzimidazole + H2O -> phosphate + N1-(alpha-D-ribosyl)-5,6-dimethylbenzimidazole | cytosol | 3.1.3.- | C801_RS13155 | -
SHCHCC2: sirohydrochlorin cobaltochelatase, irreversible | Co2+ + sirohydrochlorin -> cobalt-precorrin 2 + H+ | cytosol | 4.99.1.3 | 1235787.3.2729_3.peg or 1235787.3.2732_3.peg | -
SHCHF: sirohydrochlorin ferrochelatase | Fe2+ + sirohydrochlorin -> 3 H+ + Siroheme | cytosol | 2.1.1.107, 1.3.1.76, 4.99.1.4 | C801_RS13010 | -
THRPD: threonine-phosphate decarboxylase | H+ + L-Threonine O-3-phosphate -> D-1-Aminopropan-2-ol O-phosphate + CO2 | cytosol | 4.1.1.81 | 1235787.3.2757.peg | -

Genes: 1235787.3.2764_35.peg, 1235787.3.2758_33.peg, 1235787.3.2756.peg, C801_RS13170, C801_RS11440, C801_RS01975, WP_016272202.1, 1235787.3.2762_37.peg, 1235787.3.2725_9.peg, 1235787.3.2727_9_24.peg, 1235787.3.2724_15_13.peg, 1235787.3.2726_21_17.peg, 1235787.3.132_30.peg, 1235787.3.2750_31.peg, 1235787.3.2742_27.peg, 1235787.3.2714.peg, C801_RS13155, 1235787.3.2729_3.peg, 1235787.3.2732_3.peg, C801_RS13010, 1235787.3.2757.peg